A KEGG organism pathway
Organism: Nocardioides dongxiaopingii (Prokaryotes > Bacteria > Actinomycetota > Nocardioides) (part 1 of 3)
Derived from the reference map by orthology, which does not show that the pathway is active here.

Reaction sequence 1
1. Pyruvate <=> (S)-2-Acetolactate. (S)-2-Acetolactate + CO2 <=> 2 Pyruvate (R00226, EC 2.2.1.6). Catalysed by acetolactate synthase I/II/III large subunit: FE634_15210; acetolactate synthase I/III small subunit: ilvN (FE634_15205).
2. (S)-2-Acetolactate <=> 3-Hydroxy-3-methyl-2-oxobutanoic acid (R05071, EC 1.1.1.86). Catalysed by ketol-acid reductoisomerase: ilvC (FE634_15200).
3. 3-Hydroxy-3-methyl-2-oxobutanoic acid <=> (R)-2,3-Dihydroxy-3-methylbutanoate. (R)-2,3-Dihydroxy-3-methylbutanoate + NADP+ <=> 3-Hydroxy-3-methyl-2-oxobutanoic acid + NADPH + H+ (R04440, EC 1.1.1.86). Catalysed by ketol-acid reductoisomerase: ilvC.
  Alternative to steps 2-3: (S)-2-Acetolactate => (R)-2,3-Dihydroxy-3-methylbutanoate. (R)-2,3-Dihydroxy-3-methylbutanoate + NADP+ <=> (S)-2-Acetolactate + NADPH + H+ (R04439, EC 1.1.1.86). Catalysed by ketol-acid reductoisomerase: ilvC.
4. (R)-2,3-Dihydroxy-3-methylbutanoate <=> 3-Methyl-2-oxobutanoic acid. (R)-2,3-Dihydroxy-3-methylbutanoate <=> 3-Methyl-2-oxobutanoic acid + H2O (R04441, EC 4.2.1.9). Catalysed by dihydroxy-acid dehydratase: ilvD (FE634_15265).
5. 3-Methyl-2-oxobutanoic acid <=> L-Valine. L-Valine + 2-Oxoglutarate <=> 3-Methyl-2-oxobutanoic acid + L-Glutamate (R01214, EC 2.6.1.42). Catalysed by branched-chain amino acid aminotransferase: FE634_12640, FE634_15080.
6. New starting compound: 2-Oxobutanoate <=> (S)-2-Aceto-2-hydroxybutanoate. Pyruvate + 2-Oxobutanoate <=> (S)-2-Aceto-2-hydroxybutanoate + CO2 (R08648, EC 2.2.1.6). Catalysed by acetolactate synthase I/II/III large subunit: FE634_15210; acetolactate synthase I/III small subunit: ilvN.
7. (S)-2-Aceto-2-hydroxybutanoate <=> (R)-3-Hydroxy-3-methyl-2-oxopentanoate (R05069, EC 1.1.1.86). Catalysed by ketol-acid reductoisomerase: ilvC.
8. (R)-3-Hydroxy-3-methyl-2-oxopentanoate <=> (R)-2,3-Dihydroxy-3-methylpentanoate. (R)-2,3-Dihydroxy-3-methylpentanoate + NADP+ <=> (R)-3-Hydroxy-3-methyl-2-oxopentanoate + NADPH + H+ (R05068, EC 1.1.1.86). Catalysed by ketol-acid reductoisomerase: ilvC.
9. (R)-2,3-Dihydroxy-3-methylpentanoate <=> (S)-3-Methyl-2-oxopentanoic acid. (R)-2,3-Dihydroxy-3-methylpentanoate <=> (S)-3-Methyl-2-oxopentanoic acid + H2O (R05070, EC 4.2.1.9). Catalysed by dihydroxy-acid dehydratase: ilvD.
10. (S)-3-Methyl-2-oxopentanoic acid <=> L-Isoleucine. L-Isoleucine + 2-Oxoglutarate <=> (S)-3-Methyl-2-oxopentanoic acid + L-Glutamate (R02199, EC 2.6.1.42). Catalysed by branched-chain amino acid aminotransferase: FE634_12640, FE634_15080.

Reaction sequence 2
1. 5-Phospho-alpha-D-ribose 1-diphosphate <=> 1-(5-Phospho-D-ribosyl)-ATP. 1-(5-Phospho-D-ribosyl)-ATP + Diphosphate <=> ATP + 5-Phospho-alpha-D-ribose 1-diphosphate (R01071, EC 2.4.2.17). Catalysed by ATP phosphoribosyltransferase: FE634_11860.
2. 1-(5-Phospho-D-ribosyl)-ATP <=> Phosphoribosyl-AMP. 1-(5-Phospho-D-ribosyl)-ATP + H2O <=> Phosphoribosyl-AMP + Diphosphate (R04035, EC 3.6.1.31). Catalysed by phosphoribosyl-ATP pyrophosphohydrolase: FE634_11865.
3. Phosphoribosyl-AMP <=> 5-(5-Phospho-D-ribosylaminoformimino)-1-(5-phosphoribosyl)-imidazole-4-carboxamide. Phosphoribosyl-AMP + H2O <=> 5-(5-Phospho-D-ribosylaminoformimino)-1-(5-phosphoribosyl)-imidazole-4-carboxamide (R04037, EC 3.5.4.19). Catalysed by phosphoribosyl-AMP cyclohydrolase: hisI (FE634_08580).
4. 5-(5-Phospho-D-ribosylaminoformimino)-1-(5-phosphoribosyl)-imidazole-4-carboxamide <=> N-(5'-Phospho-D-1'-ribulosylformimino)-5-amino-1-(5''-phospho-D-ribosyl)-4-imidazolecarboxamide (R04640, EC 5.3.1.16). Catalysed by phosphoribosyl isomerase A: priA (FE634_08545).
5. N-(5'-Phospho-D-1'-ribulosylformimino)-5-amino-1-(5''-phospho-D-ribosyl)-4-imidazolecarboxamide <=> D-erythro-1-(Imidazol-4-yl)glycerol 3-phosphate. N-(5'-Phospho-D-1'-ribulosylformimino)-5-amino-1-(5''-phospho-D-ribosyl)-4-imidazolecarboxamide + L-Glutamine <=> D-erythro-1-(Imidazol-4-yl)glycerol 3-phosphate + 1-(5'-Phosphoribosyl)-5-amino-4-imidazolecarboxamide + L-Glutamate (R04558, EC 4.3.2.10). Catalysed by imidazole glycerol-phosphate synthase subunit HisF: hisF (FE634_08550); imidazole glycerol-phosphate synthase subunit HisH: hisH (FE634_08535).
6. D-erythro-1-(Imidazol-4-yl)glycerol 3-phosphate <=> 3-(Imidazol-4-yl)-2-oxopropyl phosphate. D-erythro-1-(Imidazol-4-yl)glycerol 3-phosphate <=> 3-(Imidazol-4-yl)-2-oxopropyl phosphate + H2O (R03457, EC 4.2.1.19). Catalysed by imidazoleglycerol-phosphate dehydratase: hisB (FE634_08530).
7. 3-(Imidazol-4-yl)-2-oxopropyl phosphate <=> L-Histidinol phosphate. L-Histidinol phosphate + 2-Oxoglutarate <=> 3-(Imidazol-4-yl)-2-oxopropyl phosphate + L-Glutamate (R03243, EC 2.6.1.9). Catalysed by histidinol-phosphate aminotransferase: FE634_08525, hisC (FE634_20135).
8. L-Histidinol phosphate <=> L-Histidinol. L-Histidinol phosphate + H2O <=> L-Histidinol + Orthophosphate (R03013, EC 3.1.3.15). Catalysed by histidinol-phosphatase: FE634_07980.
9. L-Histidinol <=> L-Histidinal. L-Histidinol + NAD+ <=> L-Histidinal + NADH + H+ (R03012, EC 1.1.1.23). Catalysed by histidinol dehydrogenase: hisD (FE634_08520).
10. L-Histidinal <=> L-Histidine. L-Histidinal + H2O + NAD+ <=> L-Histidine + NADH + H+ (R01163, EC 1.1.1.23). Catalysed by histidinol dehydrogenase: hisD.

Reaction sequence 3
1. D-Glyceraldehyde 3-phosphate + Pyruvate <=> 1-Deoxy-D-xylulose 5-phosphate. Pyruvate + D-Glyceraldehyde 3-phosphate <=> 1-Deoxy-D-xylulose 5-phosphate + CO2 (R05636, EC 2.2.1.7). Catalysed by 1-deoxy-D-xylulose-5-phosphate synthase: dxs (FE634_11205).
2. 1-Deoxy-D-xylulose 5-phosphate <=> 2-C-Methyl-D-erythritol 4-phosphate. 2-C-Methyl-D-erythritol 4-phosphate + NADP+ <=> 1-Deoxy-D-xylulose 5-phosphate + NADPH + H+ (R05688, EC 1.1.1.267). Catalysed by 1-deoxy-D-xylulose-5-phosphate reductoisomerase: FE634_14340.
3. 2-C-Methyl-D-erythritol 4-phosphate <=> 4-(Cytidine 5'-diphospho)-2-C-methyl-D-erythritol. 2-C-Methyl-D-erythritol 4-phosphate + CTP <=> 4-(Cytidine 5'-diphospho)-2-C-methyl-D-erythritol + Diphosphate (R05633, EC 2.7.7.60). Catalysed by 2-C-methyl-D-erythritol 4-phosphate cytidylyltransferase: FE634_17795, FE634_17800.
4. 4-(Cytidine 5'-diphospho)-2-C-methyl-D-erythritol <=> 2-Phospho-4-(cytidine 5'-diphospho)-2-C-methyl-D-erythritol. 4-(Cytidine 5'-diphospho)-2-C-methyl-D-erythritol + ATP <=> 2-Phospho-4-(cytidine 5'-diphospho)-2-C-methyl-D-erythritol + ADP (R05634, EC 2.7.1.148). Catalysed by 4-diphosphocytidyl-2-C-methyl-D-erythritol kinase: FE634_16095.
5. 2-Phospho-4-(cytidine 5'-diphospho)-2-C-methyl-D-erythritol <=> 2-C-Methyl-D-erythritol 2,4-cyclodiphosphate. 2-Phospho-4-(cytidine 5'-diphospho)-2-C-methyl-D-erythritol <=> 2-C-Methyl-D-erythritol 2,4-cyclodiphosphate + CMP (R05637, EC 4.6.1.12). Catalysed by 2-C-methyl-D-erythritol 2,4-cyclodiphosphate synthase: FE634_17785.
6. 2-C-Methyl-D-erythritol 2,4-cyclodiphosphate <=> 1-Hydroxy-2-methyl-2-butenyl 4-diphosphate. 2-C-Methyl-D-erythritol 2,4-cyclodiphosphate + 2 Reduced ferredoxin <=> 1-Hydroxy-2-methyl-2-butenyl 4-diphosphate + H2O + 2 Oxidized ferredoxin (R08689, EC 1.17.7.1). Catalysed by (E)-4-hydroxy-3-methylbut-2-enyl-diphosphate synthase: ispG (FE634_14330). Alternatively: 1-Hydroxy-2-methyl-2-butenyl 4-diphosphate + H2O + Oxidized flavodoxin <=> 2-C-Methyl-D-erythritol 2,4-cyclodiphosphate + Reduced flavodoxin (R10859, EC 1.17.7.3). Catalysed by (E)-4-hydroxy-3-methylbut-2-enyl-diphosphate synthase: ispG.
7. 1-Hydroxy-2-methyl-2-butenyl 4-diphosphate <=> Isopentenyl diphosphate. 1-Hydroxy-2-methyl-2-butenyl 4-diphosphate + 2 Reduced ferredoxin + 2 H+ <=> Isopentenyl diphosphate + 2 Oxidized ferredoxin + H2O (R05884, EC 1.17.7.4). Catalysed by 4-hydroxy-3-methylbut-2-en-1-yl diphosphate reductase: FE634_03935.
8. Isopentenyl diphosphate <=> Dimethylallyl diphosphate (R01123, EC 5.3.3.2). Catalysed by isopentenyl-diphosphate Delta-isomerase: FE634_18530.

Reaction sequence 4
1. L-Glutamyl-tRNA(Glu) <=> (S)-4-Amino-5-oxopentanoate. L-Glutamyl-tRNA(Glu) + NADPH + H+ <=> (S)-4-Amino-5-oxopentanoate + tRNA(Glu) + NADP+ (R04109, EC 1.2.1.70). Catalysed by glutamyl-tRNA reductase: FE634_03580.
2. (S)-4-Amino-5-oxopentanoate <=> 5-Aminolevulinate. 5-Aminolevulinate <=> (S)-4-Amino-5-oxopentanoate (R02272, EC 5.4.3.8). Catalysed by glutamate-1-semialdehyde 2,1-aminomutase: hemL (FE634_03605).
3. 5-Aminolevulinate <=> Porphobilinogen. 2 5-Aminolevulinate <=> Porphobilinogen + 2 H2O (R00036, EC 4.2.1.24). Catalysed by porphobilinogen synthase: hemB (FE634_03595).
4. Porphobilinogen <=> Hydroxymethylbilane. 4 Porphobilinogen + H2O <=> Hydroxymethylbilane + 4 Ammonia (R00084, EC 2.5.1.61). Catalysed by hydroxymethylbilane synthase: hemC (FE634_03585).
5. Hydroxymethylbilane <=> Uroporphyrinogen III. Hydroxymethylbilane <=> Uroporphyrinogen III + H2O (R03165, EC 4.2.1.75). Catalysed by uroporphyrinogen-III synthase: FE634_01985; uroporphyrinogen III methyltransferase / synthase: FE634_03590.
6. Uroporphyrinogen III <=> Precorrin 2. 2 S-Adenosyl-L-methionine + Uroporphyrinogen III <=> 2 S-Adenosyl-L-homocysteine + Precorrin 2 (R03194, EC 2.1.1.107). Catalysed by uroporphyrin-III C-methyltransferase / precorrin-2 dehydrogenase / sirohydrochlorin ferrochelatase: cobA (FE634_10190); uroporphyrinogen III methyltransferase / synthase: FE634_03590.
7. Precorrin 2 <=> Sirohydrochlorin. Precorrin 2 + NAD+ <=> Sirohydrochlorin + NADH + H+ (R03947, EC 1.3.1.76). Catalysed by uroporphyrin-III C-methyltransferase / precorrin-2 dehydrogenase / sirohydrochlorin ferrochelatase: cobA.
8. Sirohydrochlorin <=> Siroheme. Siroheme + 2 H+ <=> Fe2+ + Sirohydrochlorin (R02864, EC 4.99.1.4). Catalysed by uroporphyrin-III C-methyltransferase / precorrin-2 dehydrogenase / sirohydrochlorin ferrochelatase: cobA.

Reaction sequence 5
1. L-Aspartate <=> 4-Phospho-L-aspartate. ATP + L-Aspartate <=> ADP + 4-Phospho-L-aspartate (R00480, EC 2.7.2.4). Catalysed by aspartate kinase: FE634_01810.
2. 4-Phospho-L-aspartate <=> L-Aspartate 4-semialdehyde. L-Aspartate 4-semialdehyde + Orthophosphate + NADP+ <=> 4-Phospho-L-aspartate + NADPH + H+ (R02291, EC 1.2.1.11). Catalysed by aspartate-semialdehyde dehydrogenase: FE634_01815.
3. L-Aspartate 4-semialdehyde <=> L-Homoserine. L-Homoserine + NAD+ <=> L-Aspartate 4-semialdehyde + NADH + H+ (R01773, EC 1.1.1.3). Catalysed by homoserine dehydrogenase: FE634_09065. Alternatively: L-Homoserine + NADP+ <=> L-Aspartate 4-semialdehyde + NADPH + H+ (R01775, EC 1.1.1.3). Catalysed by homoserine dehydrogenase: FE634_09065.
4. L-Homoserine <=> O-Phospho-L-homoserine. ATP + L-Homoserine <=> ADP + O-Phospho-L-homoserine (R01771, EC 2.7.1.39). Catalysed by homoserine kinase: FE634_09075; homoserine kinase type II: FE634_10635.
5. O-Phospho-L-homoserine <=> L-Threonine. O-Phospho-L-homoserine + H2O <=> L-Threonine + Orthophosphate (R01466, EC 4.2.3.1). Catalysed by threonine synthase: FE634_09070, FE634_17655.

Reaction sequence 6
1. Ammonia <=> L-Glutamine. ATP + L-Glutamate + Ammonia <=> ADP + Orthophosphate + L-Glutamine (R00253, EC 6.3.1.2). Catalysed by glutamine synthetase: FE634_10140, glnA (FE634_13065), FE634_13270, FE634_13295.
2. L-Glutamine <=> Carbamoyl phosphate. 2 ATP + L-Glutamine + HCO3- + H2O <=> 2 ADP + Orthophosphate + L-Glutamate + Carbamoyl phosphate (R00575, EC 6.3.5.5). Catalysed by carbamoyl-phosphate synthase large subunit: carB (FE634_12015); carbamoyl-phosphate synthase small subunit: carA (FE634_12020).
3. Carbamoyl phosphate <=> L-Citrulline. Carbamoyl phosphate + L-Ornithine <=> Orthophosphate + L-Citrulline (R01398, EC 2.1.3.3). Catalysed by ornithine carbamoyltransferase: argF (FE634_11740).
4. L-Citrulline <=> N-(L-Arginino)succinate. ATP + L-Citrulline + L-Aspartate <=> AMP + Diphosphate + N-(L-Arginino)succinate (R01954, EC 6.3.4.5). Catalysed by argininosuccinate synthase: argG (FE634_11730).
5. N-(L-Arginino)succinate <=> L-Arginine. N-(L-Arginino)succinate <=> Fumarate + L-Arginine (R01086, EC 4.3.2.1). Catalysed by argininosuccinate lyase: argH (FE634_11725).
6. L-Arginine <=> CO2 + Ammonia. L-Arginine + 2 H2O <=> L-Ornithine + CO2 + 2 Ammonia (R13308, EC 3.5.3.27). Catalysed by arginine dihydrolase: FE634_20160.

Reaction sequence 7
1. 3-Methyl-2-oxobutanoic acid + Acetyl-CoA <=> alpha-Isopropylmalate. alpha-Isopropylmalate + CoA <=> Acetyl-CoA + 3-Methyl-2-oxobutanoic acid + H2O (R01213, EC 2.3.3.13). Catalysed by 2-isopropylmalate synthase: leuA (FE634_11415), FE634_15040.
2. alpha-Isopropylmalate <=> (2R,3S)-3-Isopropylmalate. alpha-Isopropylmalate <=> 2-Isopropylmaleate + H2O (R03968, EC 4.2.1.33). Catalysed by 3-isopropylmalate/(R)-2-methylmalate dehydratase large subunit: leuC (FE634_14945); 3-isopropylmalate/(R)-2-methylmalate dehydratase small subunit: leuD (FE634_14940). Then: (2R,3S)-3-Isopropylmalate <=> 2-Isopropylmaleate + H2O (R04001, EC 4.2.1.33). Catalysed by 3-isopropylmalate/(R)-2-methylmalate dehydratase large subunit: leuC; 3-isopropylmalate/(R)-2-methylmalate dehydratase small subunit: leuD.
3. (2R,3S)-3-Isopropylmalate => 4-Methyl-2-oxopentanoate. (2R,3S)-3-Isopropylmalate + NAD+ <=> (2S)-2-Isopropyl-3-oxosuccinate + NADH + H+ (R04426, EC 1.1.1.85). Catalysed by 3-isopropylmalate dehydrogenase: FE634_15085. Then: 4-Methyl-2-oxopentanoate + CO2 <=> (2S)-2-Isopropyl-3-oxosuccinate (R01652). Non-enzymatic.

Reaction sequence 8
1. D-Glucose 1-phosphate <=> dTDP-glucose. dTTP + D-Glucose 1-phosphate <=> Diphosphate + dTDP-glucose (R02328, EC 2.7.7.24). Catalysed by glucose-1-phosphate thymidylyltransferase: rfbA (FE634_18045).
2. dTDP-glucose <=> dTDP-4-oxo-6-deoxy-D-glucose. dTDP-glucose <=> dTDP-4-oxo-6-deoxy-D-glucose + H2O (R06513, EC 4.2.1.46). Catalysed by dTDP-glucose 4,6-dehydratase: rfbB (FE634_18090).
3. dTDP-4-oxo-6-deoxy-D-glucose <=> dTDP-4-dehydro-beta-L-rhamnose (R06514, EC 5.1.3.13). Catalysed by dTDP-4-dehydrorhamnose 3,5-epimerase/reductase: FE634_18095.
4. dTDP-4-dehydro-beta-L-rhamnose <=> dTDP-L-rhamnose. dTDP-L-rhamnose + NADP+ <=> dTDP-4-dehydro-beta-L-rhamnose + NADPH + H+ (R02777, EC 1.1.1.133). Catalysed by dTDP-4-dehydrorhamnose 3,5-epimerase/reductase: FE634_18095.

Reaction sequence 9
1. Dimethylallyl diphosphate + Isopentenyl diphosphate <=> Geranyl diphosphate. Dimethylallyl diphosphate + Isopentenyl diphosphate <=> Diphosphate + Geranyl diphosphate (R01658, EC 2.5.1.1). Catalysed by geranylgeranyl diphosphate synthase, type I: FE634_13685, FE634_16330.
2. Geranyl diphosphate + Isopentenyl diphosphate <=> trans,trans-Farnesyl diphosphate. Geranyl diphosphate + Isopentenyl diphosphate <=> Diphosphate + trans,trans-Farnesyl diphosphate (R02003, EC 2.5.1.10). Catalysed by geranylgeranyl diphosphate synthase, type I: FE634_13685, FE634_16330.
3. trans,trans-Farnesyl diphosphate + Isopentenyl diphosphate <=> Geranylgeranyl diphosphate. trans,trans-Farnesyl diphosphate + Isopentenyl diphosphate <=> Diphosphate + Geranylgeranyl diphosphate (R02061, EC 2.5.1.29). Catalysed by geranylgeranyl diphosphate synthase, type I: FE634_13685, FE634_16330.

Reaction sequence 10 (genes listed for only part of it)
1. L-Glutamate <=> L-Glutamyl-tRNA(Glu). tRNA(Glu) + L-Glutamate + ATP <=> L-Glutamyl-tRNA(Glu) + Diphosphate + AMP (R05578, EC 6.1.1.17). Catalysed by glutamyl-tRNA synthetase: FE634_14985.
2. L-Glutamyl-tRNA(Glu) <=> (S)-4-Amino-5-oxopentanoate. Reaction R04109 (FE634_03580), as in step 1 of reaction sequence 4.
3. (S)-4-Amino-5-oxopentanoate <=> 5-Aminolevulinate. Reaction R02272 (hemL), as in step 2 of reaction sequence 4.
4. 5-Aminolevulinate <=> Porphobilinogen. Reaction R00036 (hemB), as in step 3 of reaction sequence 4.
5. Porphobilinogen <=> Hydroxymethylbilane. Reaction R00084 (hemC), as in step 4 of reaction sequence 4.
6. Hydroxymethylbilane <=> Uroporphyrinogen III. Reaction R03165 (FE634_01985, FE634_03590), as in step 5 of reaction sequence 4.
7. Uroporphyrinogen III <=> Coproporphyrinogen III. Uroporphyrinogen III <=> Coproporphyrinogen III + 4 CO2 (R03197, EC 4.1.1.37). Catalysed by uroporphyrinogen decarboxylase: hemE (FE634_15615).
8. Coproporphyrinogen III <=> Protoporphyrinogen IX. Reaction R03220 or R06895. No gene is listed for this step.
9. Protoporphyrinogen IX <=> Protoporphyrin. Protoporphyrinogen IX + 3 Oxygen <=> Protoporphyrin + 3 Hydrogen peroxide (R03222, EC 1.3.3.4). Catalysed by protoporphyrinogen/coproporphyrinogen III oxidase: hemG (FE634_15570).
10. Protoporphyrin <=> Heme. Protoporphyrin + Fe2+ <=> Heme + 2 H+ (R00310, EC 4.98.1.1). Catalysed by protoporphyrin/coproporphyrin ferrochelatase: FE634_11330.

Reaction sequence 11 (genes listed for only part of it)
1. L-Aspartate <=> 4-Phospho-L-aspartate. Reaction R00480 (FE634_01810), as in step 1 of reaction sequence 5.
2. 4-Phospho-L-aspartate <=> L-Aspartate 4-semialdehyde. Reaction R02291 (FE634_01815), as in step 2 of reaction sequence 5.
3. L-Aspartate 4-semialdehyde <=> (2S,4S)-4-Hydroxy-2,3,4,5-tetrahydrodipicolinate. L-Aspartate 4-semialdehyde + Pyruvate <=> (2S,4S)-4-Hydroxy-2,3,4,5-tetrahydrodipicolinate + H2O (R10147, EC 4.3.3.7). Catalysed by 4-hydroxy-tetrahydrodipicolinate synthase: dapA (FE634_12935).
4. (2S,4S)-4-Hydroxy-2,3,4,5-tetrahydrodipicolinate <=> 2,3,4,5-Tetrahydrodipicolinate. 2,3,4,5-Tetrahydrodipicolinate + NAD+ + H2O <=> (2S,4S)-4-Hydroxy-2,3,4,5-tetrahydrodipicolinate + NADH + H+ (R04198, EC 1.17.1.8). Catalysed by 4-hydroxy-tetrahydrodipicolinate reductase: FE634_14115. Alternatively: 2,3,4,5-Tetrahydrodipicolinate + NADP+ + H2O <=> (2S,4S)-4-Hydroxy-2,3,4,5-tetrahydrodipicolinate + NADPH + H+ (R04199, EC 1.17.1.8). Catalysed by 4-hydroxy-tetrahydrodipicolinate reductase: FE634_14115.
5. 2,3,4,5-Tetrahydrodipicolinate <=> LL-2,6-Diaminoheptanedioate. Reaction R07613. No gene is listed for this step.
6. LL-2,6-Diaminoheptanedioate <=> meso-2,6-Diaminoheptanedioate (R02735, EC 5.1.1.7). Catalysed by diaminopimelate epimerase: FE634_15965.
7. meso-2,6-Diaminoheptanedioate <=> L-Lysine. meso-2,6-Diaminoheptanedioate <=> L-Lysine + CO2 (R00451, EC 4.1.1.20). Catalysed by diaminopimelate decarboxylase: lysA (FE634_09060).

Reaction sequence 12 (genes listed for only part of it)
1. Chorismate <=> Isochorismate (R01717, EC 5.4.4.2). Catalysed by menaquinone-specific isochorismate synthase: FE634_03695.
2. Isochorismate <=> 2-Succinyl-5-enolpyruvyl-6-hydroxy-3-cyclohexene-1-carboxylate. Isochorismate + 2-Oxoglutarate <=> 2-Succinyl-5-enolpyruvyl-6-hydroxy-3-cyclohexene-1-carboxylate + CO2 (R08165, EC 2.2.1.9). Catalysed by 2-succinyl-5-enolpyruvyl-6-hydroxy-3-cyclohexene-1-carboxylate synthase: menD (FE634_03660).
3. 2-Succinyl-5-enolpyruvyl-6-hydroxy-3-cyclohexene-1-carboxylate <=> (1R,6R)-6-Hydroxy-2-succinylcyclohexa-2,4-diene-1-carboxylate. Reaction R08166. No gene is listed for this step.
4. (1R,6R)-6-Hydroxy-2-succinylcyclohexa-2,4-diene-1-carboxylate <=> 2-Succinylbenzoate. 2-Succinylbenzoate + H2O <=> (1R,6R)-6-Hydroxy-2-succinylcyclohexa-2,4-diene-1-carboxylate (R04031, EC 4.2.1.113). Catalysed by o-succinylbenzoate synthase: FE634_03655, menC (FE634_18455).
5. 2-Succinylbenzoate <=> 2-Succinylbenzoyl-CoA. ATP + 2-Succinylbenzoate + CoA <=> AMP + Diphosphate + 2-Succinylbenzoyl-CoA (R04030, EC 6.2.1.26). Catalysed by o-succinylbenzoate---CoA ligase: FE634_03650.
6. 2-Succinylbenzoyl-CoA <=> 1,4-Dihydroxy-2-naphthoyl-CoA. 2-Succinylbenzoyl-CoA <=> 1,4-Dihydroxy-2-naphthoyl-CoA + H2O (R07263, EC 4.1.3.36). Catalysed by naphthoate synthase: FE634_01470.
7. 1,4-Dihydroxy-2-naphthoyl-CoA <=> 1,4-Dihydroxy-2-naphthoate. Reaction R07262. No gene is listed for this step.
8. 1,4-Dihydroxy-2-naphthoate + all-trans-Polyprenyl diphosphate <=> Demethylmenaquinol. all-trans-Polyprenyl diphosphate + 1,4-Dihydroxy-2-naphthoate <=> Demethylmenaquinol + Diphosphate + CO2 (R10757, EC 2.5.1.74). Catalysed by 1,4-dihydroxy-2-naphthoate polyprenyltransferase: FE634_03645.
9. Demethylmenaquinol <=> Menaquinol. Demethylmenaquinol + S-Adenosyl-L-methionine <=> Menaquinol + S-Adenosyl-L-homocysteine (R09736, EC 2.1.1.163). Catalysed by demethylmenaquinone methyltransferase / 2-methoxy-6-polyprenyl-1,4-benzoquinol methylase: FE634_03720.

Reaction sequence 13
1. Chorismate <=> Anthranilate. Chorismate + Ammonia <=> Anthranilate + Pyruvate + H2O (R00985, EC 4.1.3.27). Catalysed by anthranilate synthase component II: FE634_20210. Alternatively: Chorismate + L-Glutamine <=> Anthranilate + Pyruvate + L-Glutamate (R00986, EC 4.1.3.27). Catalysed by anthranilate synthase component II: FE634_20210.
2. Anthranilate <=> N-(5-Phospho-D-ribosyl)anthranilate. N-(5-Phospho-D-ribosyl)anthranilate + Diphosphate <=> Anthranilate + 5-Phospho-alpha-D-ribose 1-diphosphate (R01073, EC 2.4.2.18). Catalysed by anthranilate phosphoribosyltransferase: trpD (FE634_13945).
3. N-(5-Phospho-D-ribosyl)anthranilate <=> 1-(2-Carboxyphenylamino)-1-deoxy-D-ribulose 5-phosphate (R03509, EC 5.3.1.24). Catalysed by phosphoribosyl isomerase A: priA.
4. 1-(2-Carboxyphenylamino)-1-deoxy-D-ribulose 5-phosphate <=> Indoleglycerol phosphate. 1-(2-Carboxyphenylamino)-1-deoxy-D-ribulose 5-phosphate <=> Indoleglycerol phosphate + CO2 + H2O (R03508, EC 4.1.1.48). Catalysed by indole-3-glycerol phosphate synthase: trpC (FE634_08600).
5. Indoleglycerol phosphate <=> L-Tryptophan. L-Serine + Indoleglycerol phosphate <=> L-Tryptophan + D-Glyceraldehyde 3-phosphate + H2O (R02722, EC 4.2.1.20). Catalysed by tryptophan synthase alpha chain: FE634_08610; tryptophan synthase beta chain: trpB (FE634_08605); tryptophan synthase beta chain: FE634_00270.

Reaction sequence 14 (genes listed for only part of it)
1. Phosphoenolpyruvate + D-Erythrose 4-phosphate <=> 2-Dehydro-3-deoxy-D-arabino-heptonate 7-phosphate. Phosphoenolpyruvate + D-Erythrose 4-phosphate + H2O <=> 2-Dehydro-3-deoxy-D-arabino-heptonate 7-phosphate + Orthophosphate (R01826, EC 2.5.1.54). Catalysed by 3-deoxy-7-phosphoheptulonate synthase: FE634_13760; 3-deoxy-7-phosphoheptulonate synthase: aroF (FE634_13745).
2. 2-Dehydro-3-deoxy-D-arabino-heptonate 7-phosphate <=> 3-Dehydroquinate. Reaction R03083. No gene is listed for this step.
3. 3-Dehydroquinate <=> 3-Dehydroshikimate. 3-Dehydroquinate <=> 3-Dehydroshikimate + H2O (R03084, EC 4.2.1.10). Catalysed by 3-dehydroquinate dehydratase II: FE634_12080.
4. 3-Dehydroshikimate <=> Shikimate. Reaction R02413. No gene is listed for this step.
5. Shikimate <=> Shikimate 3-phosphate. ATP + Shikimate <=> ADP + Shikimate 3-phosphate (R02412, EC 2.7.1.71). Catalysed by shikimate kinase: FE634_21795.
6. Shikimate 3-phosphate <=> 5-O-(1-Carboxyvinyl)-3-phosphoshikimate. Phosphoenolpyruvate + Shikimate 3-phosphate <=> Orthophosphate + 5-O-(1-Carboxyvinyl)-3-phosphoshikimate (R03460, EC 2.5.1.19). Catalysed by 3-phosphoshikimate 1-carboxyvinyltransferase: aroA (FE634_07995).
7. 5-O-(1-Carboxyvinyl)-3-phosphoshikimate <=> Chorismate. 5-O-(1-Carboxyvinyl)-3-phosphoshikimate <=> Chorismate + Orthophosphate (R01714, EC 4.2.3.5). Catalysed by chorismate synthase: aroC (FE634_12090).

Reaction sequence 15 (genes listed for only part of it)
1. D-Glucose 1-phosphate <=> ADP-glucose. ATP + D-Glucose 1-phosphate <=> Diphosphate + ADP-glucose (R00948, EC 2.7.7.27). Catalysed by glucose-1-phosphate adenylyltransferase: FE634_15780, FE634_19045.
2. ADP-glucose <=> Amylose. Reaction R02421. No gene is listed for this step.
3. Amylose <=> Starch (R02110, EC 2.4.1.18). Catalysed by 1,4-alpha-glucan branching enzyme: glgB (FE634_09340).
4. Starch <=> Maltodextrin. Starch + n H2O <=> (n+1) Maltodextrin (R11261, EC 3.2.1.68). Catalysed by isoamylase: glgX (FE634_01510), glgX (FE634_09375).
5. Maltodextrin <=> 1-alpha-D-[(1->4)-alpha-D-Glucosyl](n-1)-alpha-D-glucopyranoside (R01824, EC 5.4.99.15). Catalysed by (1->4)-alpha-D-glucan 1-alpha-D-glucosylmutase: treY (FE634_01505).
6. 1-alpha-D-[(1->4)-alpha-D-Glucosyl](n-1)-alpha-D-glucopyranoside <=> alpha,alpha-Trehalose. 1-alpha-D-[(1->4)-alpha-D-Glucosyl](n-1)-alpha-D-glucopyranoside + H2O <=> alpha,alpha-Trehalose + Maltodextrin (R11256, EC 3.2.1.141). Catalysed by maltooligosyltrehalose trehalohydrolase: treZ (FE634_01500).

Reaction sequence 16 (genes listed for only part of it)
1. Acetyl-CoA + Oxaloacetate <=> Citrate. Citrate + CoA <=> Acetyl-CoA + H2O + Oxaloacetate (R00351, EC 2.3.3.1). Catalysed by citrate synthase: FE634_06235, FE634_16785.
2. Citrate <=> cis-Aconitate. Citrate <=> cis-Aconitate + H2O (R01325, EC 4.2.1.3). Catalysed by aconitate hydratase: acnA (FE634_11255).
3. cis-Aconitate <=> Isocitrate. Isocitrate <=> cis-Aconitate + H2O (R01900, EC 4.2.1.3). Catalysed by aconitate hydratase: acnA.
4. Isocitrate <=> Glyoxylate. Reaction R00479. No gene is listed for this step.
5. Acetyl-CoA + Glyoxylate => (S)-Malate. Reaction R00472 or R00473 then R10612. No gene is listed for this step.
6. (S)-Malate <=> Oxaloacetate. (S)-Malate + NAD+ <=> Oxaloacetate + NADH + H+ (R00342, EC 1.1.1.37). Catalysed by malate dehydrogenase: FE634_06650.

Name of this pathway: Biosynthesis of secondary metabolites - Nocardioides dongxiaopingii
KEGG pathway noo01110
Class: Pathway map
